AGORA2 Bifidobacterium breve MCC 0305: Glycerophospholipid metabolism
Organism: Bifidobacterium breve MCC 0305
111 reactions and 9 genes.

reaction | equation | compartment | EC | gene rule | PMID
ACOAAGPAT140: myristoyl-1-acylglycerol-3-phosphate O-acyltransferase | 1-tetradecanoyl-sn-glycerol 3-phosphate + Tetradecanoyl-CoA (n-C14:0CoA) => CoA + 1,2-ditetradecanoyl-sn-glycerol 3-phosphate | cytosol | 2.3.1.51 | BBM0305_RS07785 or BBM0305_RS09215 | -
DASYN140: CDP-diacylglycerol synthetase (n-C14:0) | CTP + H+ + 1,2-ditetradecanoyl-sn-glycerol 3-phosphate => CDP-1,2-ditetradecanoylglycerol + Diphosphate | cytosol | 2.7.7.41 | BBM0305_RS03550 | -
PGSA140: Phosphatidylglycerol synthase (n-C14:0) | CDP-1,2-ditetradecanoylglycerol + Glycerol 3-phosphate => CMP + H+ + Phosphatidylglycerophosphate (ditetradecanoyl, n-C14:0) | cytosol | 2.7.8.5 | BBM0305_RS07835 or BBM0305_RS02725 | -
ACOAAGPAT160: palmitoyl-1-acylglycerol-3-phosphate O-acyltransferase | 1-hexadecanoyl-sn-glycerol 3-phosphate + Palmitoyl-CoA (n-C16:0CoA) => CoA + 1,2-dihexadecanoyl-sn-glycerol 3-phosphate | cytosol | 2.3.1.51 | BBM0305_RS07785 or BBM0305_RS09215 | -
DASYN160: CDP-diacylglycerol synthetase (n-C16:0) | CTP + H+ + 1,2-dihexadecanoyl-sn-glycerol 3-phosphate => CDP-1,2-dihexadecanoylglycerol + Diphosphate | cytosol | 2.7.7.41 | BBM0305_RS03550 | -
PGSA160: Phosphatidylglycerol synthase (n-C16:0) | CDP-1,2-dihexadecanoylglycerol + Glycerol 3-phosphate => CMP + H+ + Phosphatidylglycerophosphate (dihexadecanoyl, n-C16:0) | cytosol | 2.7.8.5 | BBM0305_RS07835 or BBM0305_RS02725 | -
ACOAAGPATAI15: anteisopentadecanoyl-1-acylglycerol-3-phosphate O-acyltransferase | 1-anteisopentadecanoyl-sn-glycerol 3-phosphate (12-methyl-tetradecanoyl, anteiso-C15) + fa4coa,Anteiso-C15:0 CoA Anteisopentadecanoyl-CoA => CoA + H+ + 1,2-dianteisopentadecanoyl-sn-glycerol 3-phosphate (12-methyl-tetradecanoyl, anteiso-C15) | cytosol | 2.3.1.51 | BBM0305_RS07785 or BBM0305_RS09215 | -
DASYNAI15: anteisopentadecanoyl-phosphatidate cytidylyltransferase | CTP + H+ + 1,2-dianteisopentadecanoyl-sn-glycerol 3-phosphate (12-methyl-tetradecanoyl, anteiso-C15) => CDP-1,2-dianteisopentadecanoylglycerol (12-methyl-tetradecanoyl, anteiso-C15) + Diphosphate | cytosol | 2.7.7.41 | BBM0305_RS03550 | -
PGSAAI15: anteisopentadecanoyl-CDPdiacylglycerolsn-glycerol-3-phosphate 3-phosphatidyltransferase | CDP-1,2-dianteisopentadecanoylglycerol (12-methyl-tetradecanoyl, anteiso-C15) + Glycerol 3-phosphate => CMP + H+ + Phosphatidylglycerophosphate (12-methyl-tetradecanoyl, anteiso-C15) | cytosol | 2.7.8.5 | BBM0305_RS07835 or BBM0305_RS02725 | -
ACOAAGPATI14: isotetradecanoyl-1-acylglycerol-3-phosphate O-acyltransferase | 1-isotetradecanoyl-sn-glycerol 3-phosphate (12-methyl-tridecanoyl, iso-C14) + fa1coa,Iso-C14:0 CoA Isotetradecanoyl-CoA => CoA + H+ + 1,2-diisotetradecanoyl-sn-glycerol 3-phosphate (12-methyl-tridecanoyl, iso-C14) | cytosol | 2.3.1.51 | BBM0305_RS09215 or BBM0305_RS07785 | -
DASYNI14: isotetradecanoyl-phosphatidate cytidylyltransferase | CTP + H+ + 1,2-diisotetradecanoyl-sn-glycerol 3-phosphate (12-methyl-tridecanoyl, iso-C14) => CDP-1,2-diisotetradecanoylglycerol (12-methyl-tridecanoyl, iso-C14) + Diphosphate | cytosol | 2.7.7.41 | BBM0305_RS03550 | -
PGSAI14: isotetradecanoyl-CDPdiacylglycerolsn-glycerol-3-phosphate 3-phosphatidyltransferase | CDP-1,2-diisotetradecanoylglycerol (12-methyl-tridecanoyl, iso-C14) + Glycerol 3-phosphate => CMP + H+ + Phosphatidylglycerophosphate (12-methyltridecanoyl, iso-C14) | cytosol | 2.7.8.5 | BBM0305_RS02725 or BBM0305_RS07835 | -
ACOAAGPATI15: isopentadecanoyl-1-acylglycerol-3-phosphate O-acyltransferase | 1-isopentadecanoyl-sn-glycerol 3-phosphate (13-methyl-tetradecanoyl, iso-C15) + fa3coa,Iso-C15:0 CoA Isopentadecanoyl-CoA => CoA + H+ + 1,2-diisopentadecanoyl-sn-glycerol 3-phosphate (13-methyl-tetradecanoyl, iso-C15) | cytosol | 2.3.1.51 | BBM0305_RS09215 or BBM0305_RS07785 | -
DASYNI15: isopentadecanoyl-phosphatidate cytidylyltransferase | CTP + H+ + 1,2-diisopentadecanoyl-sn-glycerol 3-phosphate (13-methyl-tetradecanoyl, iso-C15) => CDP-1,2-diisopentadecanoylglycerol (13-methyl-tetradecanoyl, iso-C15) + Diphosphate | cytosol | 2.7.7.41 | BBM0305_RS03550 | -
PGSAI15: isopentadecanoyl-CDPdiacylglycerolsn-glycerol-3-phosphate 3-phosphatidyltransferase | CDP-1,2-diisopentadecanoylglycerol (13-methyl-tetradecanoyl, iso-C15) + Glycerol 3-phosphate => CMP + H+ + Phosphatidylglycerophosphate (13-methyltetradecanoyl, iso-C15) | cytosol | 2.7.8.5 | BBM0305_RS02725 or BBM0305_RS07835 | -
ACOAAGPATI16: isohexadecanoyl-1-acylglycerol-3-phosphate O-acyltransferase | 1-isohexadecanoyl-sn-glycerol 3-phosphate (14-methyl-pentadecanoyl, iso-C16) + fa6coa,Iso-C16:0 CoA Isohexadecanoyl-CoA => CoA + H+ + 1,2-diisohexadecanoyl-sn-glycerol 3-phosphate (14-methyl-pentadecanoyl, iso-C16) | cytosol | 2.3.1.51 | BBM0305_RS07785 or BBM0305_RS09215 | -
DASYNI16: isohexadecanoyl-phosphatidate cytidylyltransferase | CTP + H+ + 1,2-diisohexadecanoyl-sn-glycerol 3-phosphate (14-methyl-pentadecanoyl, iso-C16) => CDP-1,2-diisohexadecanoylglycerol (14-methyl-pentadecanoyl, iso-C16) + Diphosphate | cytosol | 2.7.7.41 | BBM0305_RS03550 | -
PGSAI16: isohexadecanoyl-CDPdiacylglycerolsn-glycerol-3-phosphate 3-phosphatidyltransferase | CDP-1,2-diisohexadecanoylglycerol (14-methyl-pentadecanoyl, iso-C16) + Glycerol 3-phosphate => CMP + H+ + Phosphatidylglycerophosphate (14-methylpentadecanoyl, iso-C16) | cytosol | 2.7.8.5 | BBM0305_RS02725 or BBM0305_RS07835 | -
AGPAT120: 1-tetradecanoyl-sn-glycerol 3-phosphate O-acyltransferase (n-C12:0) | 1-acyl-sn-glycerol 3-phosphate(2-) + Dodecanoyl-ACP (n-C12:0ACP) => acyl carrier protein + 1,2-didodecanoyl-sn-glycerol 3-phosphate | cytosol | 2.3.1.51 | BBM0305_RS09215 or BBM0305_RS07785 | -
DASYN120: CDP-diacylglycerol synthetase (n-C12:0) | CTP + H+ + 1,2-didodecanoyl-sn-glycerol 3-phosphate => CDP-1,2-didodecanoylglycerol + Diphosphate | cytosol | 2.7.7.41 | BBM0305_RS03550 | -
PGSA120: Phosphatidylglycerol synthase (n-C12:0) | CDP-1,2-didodecanoylglycerol + Glycerol 3-phosphate => CMP + H+ + Phosphatidylglycerophosphate (didodecanoyl, n-C12:0) | cytosol | 2.7.8.5 | BBM0305_RS02725 or BBM0305_RS07835 | -
AGPAT140: 1-tetradecanoyl-sn-glycerol 3-phosphate O-acyltransferase (n-C14:0) | 1-tetradecanoyl-sn-glycerol 3-phosphate + Myristoyl-ACP (n-C14:0ACP) => acyl carrier protein + 1,2-ditetradecanoyl-sn-glycerol 3-phosphate | cytosol | 2.3.1.51 | BBM0305_RS07785 or BBM0305_RS09215 | -
AGPAT141: 1-tetradec-7-enoyl-sn-glycerol 3-phosphate O-acyltransferase (n-C14:1) | 1-tetradec-7-enoyl-sn-glycerol 3-phosphate + cis-tetradec-7-enoyl-[acyl-carrier protein] (n-C14:1) => acyl carrier protein + 1,2-ditetradec-7-enoyl-sn-glycerol 3-phosphate | cytosol | 2.3.1.51 | BBM0305_RS09215 or BBM0305_RS07785 | -
DASYN141: CDP-diacylglycerol synthetase (n-C14:1) | CTP + H+ + 1,2-ditetradec-7-enoyl-sn-glycerol 3-phosphate => CDP-1,2-ditetradec-7-enoylglycerol + Diphosphate | cytosol | 2.7.7.41 | BBM0305_RS03550 | -
PGSA141: Phosphatidylglycerol synthase (n-C14:1) | CDP-1,2-ditetradec-7-enoylglycerol + Glycerol 3-phosphate => CMP + H+ + Phosphatidylglycerophosphate (ditetradec-7-enoyl, n-C14:1) | cytosol | 2.7.8.5 | BBM0305_RS07835 or BBM0305_RS02725 | -
AGPAT160: 1-hexadecanoyl-sn-glycerol 3-phosphate O-acyltransferase (n-C16:0) | 1-hexadecanoyl-sn-glycerol 3-phosphate + Palmitoyl-ACP (n-C16:0ACP) => acyl carrier protein + 1,2-dihexadecanoyl-sn-glycerol 3-phosphate | cytosol | 2.3.1.51 | BBM0305_RS07785 or BBM0305_RS09215 | -
AGPAT161: 1-hexadec-7-enoyl-sn-glycerol 3-phosphate O-acyltransferase (n-C16:1) | 1-hexadec-9-enoyl-sn-glycerol 3-phosphate + cis-hexadec-9-enoyl-[acyl-carrier protein] (n-C16:1) => acyl carrier protein + 1,2-dihexadec-9-enoyl-sn-glycerol 3-phosphate | cytosol | 2.3.1.51 | BBM0305_RS07785 or BBM0305_RS09215 | -
DASYN161: CDP-diacylglycerol synthetase (n-C16:1) | CTP + H+ + 1,2-dihexadec-9-enoyl-sn-glycerol 3-phosphate => CDP-1,2-dihexadec-9-enoylglycerol + Diphosphate | cytosol | 2.7.7.41 | BBM0305_RS03550 | -
PGSA161: Phosphatidylglycerol synthase (n-C16:1) | CDP-1,2-dihexadec-9-enoylglycerol + Glycerol 3-phosphate => CMP + H+ + Phosphatidylglycerophosphate (dihexadec-9-enoyl, n-C16:1) | cytosol | 2.7.8.5 | BBM0305_RS07835 or BBM0305_RS02725 | -
AGPAT181: 1-octadec-7-enoyl-sn-glycerol 3-phosphate O-acyltransferase (n-C18:1) | 1-octadec-11-enoyl-sn-glycerol 3-phosphate + cis-octadec-11-enoyl-[acyl-carrier protein] (n-C18:1) => acyl carrier protein + 1,2-dioctadec-11-enoyl-sn-glycerol 3-phosphate | cytosol | 2.3.1.51 | BBM0305_RS09215 or BBM0305_RS07785 | -
DASYN181: CDP-diacylglycerol synthetase (n-C18:1) | CTP + H+ + 1,2-dioctadec-11-enoyl-sn-glycerol 3-phosphate => CDP-1,2-dioctadec-11-enoylglycerol + Diphosphate | cytosol | 2.7.7.41 | BBM0305_RS03550 | -
PGSA181: Phosphatidylglycerol synthase (n-C18:1) | CDP-1,2-dioctadec-11-enoylglycerol + Glycerol 3-phosphate => CMP + H+ + Phosphatidylglycerophosphate (dioctadec-11-enoyl, n-C18:1) | cytosol | 2.7.8.5 | BBM0305_RS02725 or BBM0305_RS07835 | -
GPDDA1: Glycerophosphodiester Phosphodiesterase (Glycerophosphocholine) | sn-Glycero-3-phosphocholine + H2O => Choline + Glycerol 3-phosphate + H+ | cytosol | 3.1.4.2, 3.1.4.46 | BBM0305_RS05590 or BBM0305_RS00360 | -
G3PAT180: glycerol-3-phosphate acyltransferase (C18:0) | Glycerol 3-phosphate + Octadecanoyl-ACP (n-C18:0ACP) => 1-octadecanoyl-sn-glycerol 3-phosphate + acyl carrier protein | cytosol | 2.3.1.15 | - | -
ACOAAGPAT180: stearoyl-1-acylglycerol-3-phosphate O-acyltransferase | 1-octadecanoyl-sn-glycerol 3-phosphate + Stearoyl-CoA (n-C18:0CoA) => CoA + 1,2-dioctadecanoyl-sn-glycerol 3-phosphate | cytosol | 2.3.1.51 | BBM0305_RS07785 or BBM0305_RS09215 | -
DASYN180: CDP-diacylglycerol synthetase (n-C18:0) | CTP + H+ + 1,2-dioctadecanoyl-sn-glycerol 3-phosphate => CDP-1,2-dioctadecanoylglycerol + Diphosphate | cytosol | 2.7.7.41 | BBM0305_RS03550 | -
PGSA180: Phosphatidylglycerol synthase (n-C18:0) | CDP-1,2-dioctadecanoylglycerol + Glycerol 3-phosphate => CMP + H+ + Phosphatidylglycerophosphate (dioctadecanoyl, n-C18:0) | cytosol | 2.7.8.5 | BBM0305_RS07835 or BBM0305_RS02725 | -
PGPP180: phosphatidylglycerol phosphate phosphatase (n-C18:0) | H2O + Phosphatidylglycerophosphate (dioctadecanoyl, n-C18:0) => Phosphatidylglycerol (dioctadecanoyl, n-C18:0) + phosphate | cytosol | 3.1.3.27 | - | -
CLPNS180: stearoyl-cardiolipin synthase | 2 Phosphatidylglycerol (dioctadecanoyl, n-C18:0) <=> cardiolipin (tetraoctadecanoyl, n-C18:0) + Glycerol | cytosol | 2.7.8.- | - | -
CLPNSAI17: anteisoheptadecanoyl-cardiolipin synthase | 2 Phosphatidylglycerol (14-methyl-hexadecanoyl, anteiso-C17) <=> cardiolipin (14-methyl-hexadecanoyl, anteiso-C17) + Glycerol | cytosol | 2.7.8.- | - | -
CLPNSI17: isoheptadecanoyl-cardiolipin synthase | 2 Phosphatidylglycerol (15-methyl-hexadecanoyl, iso-C17) <=> cardiolipin (15-methyl-hexadecanoyl, iso-C17) + Glycerol | cytosol | 2.7.8.- | - | -
PSSA180: Phosphatidylserine syntase (n-C18:0) | CDP-1,2-dioctadecanoylglycerol + L-serine => CMP + H+ + phosphatidylserine (dioctadecanoyl, n-C18:0) | cytosol | 2.7.8.8 | - | -
PSD180: Phosphatidylserine decarboxylase (n-C18:0) | H+ + phosphatidylserine (dioctadecanoyl, n-C18:0) => CO2 + phosphatidylethanolamine (dioctadecanoyl, n-C18:0) | cytosol | 4.1.1.65 | - | -
PAPA180: Phosphatidate phosphatase (n-C18:0) | H2O + 1,2-dioctadecanoyl-sn-glycerol 3-phosphate => 1,2-Diacyl-sn-glycerol (dioctadecanoyl, n-C18:0) + phosphate | cytosol | 3.1.3.4 | - | -
DAGK180: diacylglycerol kinase (n-C18:0) | 1,2-Diacyl-sn-glycerol (dioctadecanoyl, n-C18:0) + ATP => ADP + H+ + 1,2-dioctadecanoyl-sn-glycerol 3-phosphate | cytosol | 2.7.1.107 | - | -
AGPAT180: 1-octadecanoyl-sn-glycerol 3-phosphate O-acyltransferase (n-C18:0) | 1-octadecanoyl-sn-glycerol 3-phosphate + Octadecanoyl-ACP (n-C18:0ACP) => acyl carrier protein + 1,2-dioctadecanoyl-sn-glycerol 3-phosphate | cytosol | 2.3.1.51 | BBM0305_RS07785 or BBM0305_RS09215 | -
LPLIPAL1A180: Lysophospholipase L1 (2-acylglycerophosphotidate, n-C18:0) | 1-octadecanoyl-sn-glycerol 3-phosphate + H2O => Glycerol 3-phosphate + H+ + octadecanoate (n-C18:0) | cytosol | 3.1.1.5 | BBM0305_RS04250 | -
G3PATAI17: anteisoheptadecanoyl-glycerol-3-phosphate O-acyltransferase | fa12coa,Anteiso-C17:0 CoA Anteisoheptadecanoyl-CoA + Glycerol 3-phosphate => 1-anteisoheptadecanoyl-sn-glycerol 3-phosphate (14-methyl-hexadecanoyl, anteiso-C17) + CoA | cytosol | 2.3.1.15 | - | -
ACOAAGPATAI17: anteisoheptadecanoyl-1-acylglycerol-3-phosphate O-acyltransferase | 1-anteisoheptadecanoyl-sn-glycerol 3-phosphate (14-methyl-hexadecanoyl, anteiso-C17) + fa12coa,Anteiso-C17:0 CoA Anteisoheptadecanoyl-CoA => CoA + 1,2-dianteisoheptadecanoyl-sn-glycerol 3-phosphate (14-methyl-hexadecanoyl, anteiso-C17) | cytosol | 2.3.1.51 | BBM0305_RS09215 or BBM0305_RS07785 | -
DASYNAI17: anteisoheptadecanoyl-phosphatidate cytidylyltransferase | CTP + H+ + 1,2-dianteisoheptadecanoyl-sn-glycerol 3-phosphate (14-methyl-hexadecanoyl, anteiso-C17) => CDP-1,2-dianteisoheptadecanoylglycerol (14-methyl-hexadecanoyl, anteiso-C17) + Diphosphate | cytosol | 2.7.7.41 | BBM0305_RS03550 | -
PGSAAI17: anteisoheptadecanoyl-CDPdiacylglycerolsn-glycerol-3-phosphate 3-phosphatidyltransferase | CDP-1,2-dianteisoheptadecanoylglycerol (14-methyl-hexadecanoyl, anteiso-C17) + Glycerol 3-phosphate => CMP + H+ + Phosphatidylglycerophosphate (14-methyl-hexadecanoyl, anteiso-C17) | cytosol | 2.7.8.5 | BBM0305_RS02725 or BBM0305_RS07835 | -
PGPPAI17: anteisoheptadecanoyl-Phosphatidylglycerophosphate phosphohydrolase | H2O + Phosphatidylglycerophosphate (14-methyl-hexadecanoyl, anteiso-C17) => Phosphatidylglycerol (14-methyl-hexadecanoyl, anteiso-C17) + phosphate | cytosol | 3.1.3.27 | - | -
PSSAAI17: anteisoheptadecanoyl-CDPdiacylglycerol-serine O-phosphatidyltransferase | CDP-1,2-dianteisoheptadecanoylglycerol (14-methyl-hexadecanoyl, anteiso-C17) + L-serine => CMP + H+ + Phosphatidylserine (14-methyl-hexadecanoyl, anteiso-C17) | cytosol | 2.7.8.8 | - | -
PSDAI17: anteisoheptadecanoyl-phosphatidylserine decarboxylase | H+ + Phosphatidylserine (14-methyl-hexadecanoyl, anteiso-C17) => CO2 + Phosphatidylethanolamine (14-methyl-hexadecanoyl, anteiso-C17) | cytosol | 4.1.1.65 | - | -
PAAI17P: anteisoheptadecanoyl-phosphatidic acid phosphatase | H2O + 1,2-dianteisoheptadecanoyl-sn-glycerol 3-phosphate (14-methyl-hexadecanoyl, anteiso-C17) => 1,2-Dianteisoheptadecanoyl-sn-glycerol + phosphate | cytosol | 3.1.3.4 | - | -
AIHDUDPMG: anteisoheptadecanoyl-UDP-glucosyltransferase (monoglucosyl) | 1,2-Dianteisoheptadecanoyl-sn-glycerol + UDPglucose <=> H+ + Monoglucosyl-1,2 dianteisoheptadecanoylglycerol + UDP | cytosol | - | - | -
AIHDUPDG: anteisoheptadecanoyl-UDP-glucosyltransferase (diglucosyl) | Monoglucosyl-1,2 dianteisoheptadecanoylglycerol + UDPglucose <=> Diglucosyl-1,2 dianteisoheptadecanoylglycerol + H+ + UDP | cytosol | - | - | -
G3PATI17: isoheptadecanoyl-glycerol-3-phosphate O-acyltransferase | Glycerol 3-phosphate + fa11coa, Iso-C17:0 CoA Isoheptadecanoyl-CoA => 1-isoheptadecanoyl-sn-glycerol 3-phosphate (15-methyl-hexadecanoyl, iso-C17) + CoA | cytosol | 2.3.1.15 | - | -
ACOAAGPATI17: isoheptadecanoyl-1-acylglycerol-3-phosphate O-acyltransferase | 1-isoheptadecanoyl-sn-glycerol 3-phosphate (15-methyl-hexadecanoyl, iso-C17) + fa11coa, Iso-C17:0 CoA Isoheptadecanoyl-CoA => CoA + 1,2-diisoheptadecanoyl-sn-glycerol 3-phosphate (15-methyl-hexadecanoyl, iso-C17) | cytosol | 2.3.1.51 | BBM0305_RS09215 or BBM0305_RS07785 | -
DASYNI17: isoheptadecanoyl-phosphatidate cytidylyltransferase | CTP + H+ + 1,2-diisoheptadecanoyl-sn-glycerol 3-phosphate (15-methyl-hexadecanoyl, iso-C17) => CDP-1,2-diisoheptadecanoylglycerol (15-methyl-hexadecanoyl, iso-C17) + Diphosphate | cytosol | 2.7.7.41 | BBM0305_RS03550 | -
PGSAI17: isoheptadecanoyl-CDPdiacylglycerolsn-glycerol-3-phosphate 3-phosphatidyltransferase | CDP-1,2-diisoheptadecanoylglycerol (15-methyl-hexadecanoyl, iso-C17) + Glycerol 3-phosphate => CMP + H+ + Phosphatidylglycerophosphate (15-methyl-hexadecanoyl, iso-C17) | cytosol | 2.7.8.5 | BBM0305_RS02725 or BBM0305_RS07835 | -
PGPPI17: isoheptadecanoyl-Phosphatidylglycerophosphate phosphohydrolase | H2O + Phosphatidylglycerophosphate (15-methyl-hexadecanoyl, iso-C17) => Phosphatidylglycerol (15-methyl-hexadecanoyl, iso-C17) + phosphate | cytosol | 3.1.3.27 | - | -
PSSAI17: isoheptadecanoyl-CDPdiacylglycerol-serine O-phosphatidyltransferase | CDP-1,2-diisoheptadecanoylglycerol (15-methyl-hexadecanoyl, iso-C17) + L-serine => CMP + H+ + Phosphatidylserine (15-methyl-hexadecanoyl, iso-C17) | cytosol | 2.7.8.8 | - | -
PSDI17: isoheptadecanoyl-phosphatidylserine decarboxylase | H+ + Phosphatidylserine (15-methyl-hexadecanoyl, iso-C17) => CO2 + Phosphatidylethanolamine (15-methyl-hexadecanoyl, iso-C17) | cytosol | 4.1.1.65 | - | -
PAI17P: isoheptadecanoyl-phosphatidic acid phosphatase | H2O + 1,2-diisoheptadecanoyl-sn-glycerol 3-phosphate (15-methyl-hexadecanoyl, iso-C17) => 1,2-Diisoheptadecanoyl-sn-glycerol + phosphate | cytosol | 3.1.3.4 | - | -
G3PCT: glycerol-3-phosphate cytidylyltransferase | CTP + Glycerol 3-phosphate + H+ => CDPglycerol + Diphosphate | cytosol | 2.7.7.39 | - | -
G3PD1: Glycerol-3-Phosphate Dehydrogenase (NAD) | Glycerol 3-phosphate + NAD+ <=> Dihydroxyacetone phosphate + H+ + NADH | cytosol | 1.1.1.94 | BBM0305_RS09220 | -
G3PD2: glycerol-3-phosphate dehydrogenase (NADP) | Glycerol 3-phosphate + NADP+ => Dihydroxyacetone phosphate + H+ + NADPH | cytosol | 1.1.1.94 | BBM0305_RS09220 | -
LPLIPAL1A120: Lysophospholipase L1 (2-acylglycerophosphotidate, n-C12:0) | 1-acyl-sn-glycerol 3-phosphate(2-) + H2O => laurate + Glycerol 3-phosphate + H+ | cytosol | 3.1.1.5 | BBM0305_RS04250 | -
LPLIPAL1A140: Lysophospholipase L1 (2-acylglycerophosphotidate, n-C14:0) | 1-tetradecanoyl-sn-glycerol 3-phosphate + H2O => Glycerol 3-phosphate + H+ + tetradecanoate (n-C14:0) | cytosol | 3.1.1.5 | BBM0305_RS04250 | -
LPLIPAL1A141: Lysophospholipase L1 (2-acylglycerophosphotidate, n-C14:1) | 1-tetradec-7-enoyl-sn-glycerol 3-phosphate + H2O => Glycerol 3-phosphate + H+ + tetradecenoate (n-C14:1) | cytosol | 3.1.1.5 | BBM0305_RS04250 | -
LPLIPAL1A160: Lysophospholipase L1 (2-acylglycerophosphotidate, n-C16:0) | 1-hexadecanoyl-sn-glycerol 3-phosphate + H2O => Glycerol 3-phosphate + H+ + Hexadecanoate (n-C16:0) | cytosol | 3.1.1.5 | BBM0305_RS04250 | -
LPLIPAL1A161: Lysophospholipase L1 (2-acylglycerophosphotidate, n-C16:1) | 1-hexadec-9-enoyl-sn-glycerol 3-phosphate + H2O => Glycerol 3-phosphate + H+ + Hexadecenoate (n-C16:1) | cytosol | 3.1.1.5 | BBM0305_RS04250 | -
LPLIPAL1A181: Lysophospholipase L1 (2-acylglycerophosphotidate, n-C18:1) | 1-octadec-11-enoyl-sn-glycerol 3-phosphate + H2O => Glycerol 3-phosphate + H+ + octadecenoate (n-C18:1) | cytosol | 3.1.1.5 | BBM0305_RS04250 | -
LPLIPAL1E120: Lysophospholipase L1 (2-acylglycerophosphoethanolamine, n-C12:0) | 1-Acyl-sn-glycero-3-phosphoethanolamine (n-C12:0) + H2O => laurate + sn-Glycero-3-phosphoethanolamine + H+ | cytosol | 3.1.1.5 | BBM0305_RS04250 | -
GPDDA2: Glycerophosphodiester phosphodiesterase (Glycerophosphoethanolamine) | sn-Glycero-3-phosphoethanolamine + H2O => Ethanolamine + Glycerol 3-phosphate + H+ | cytosol | 3.1.4.46 | BBM0305_RS00360 or BBM0305_RS05590 | -
LPLIPAL1E140: Lysophospholipase L1 (2-acylglycerophosphoethanolamine, n-C14:0) | 1-Acyl-sn-glycero-3-phosphoethanolamine (n-C14:0) + H2O => sn-Glycero-3-phosphoethanolamine + H+ + tetradecanoate (n-C14:0) | cytosol | 3.1.1.5 | BBM0305_RS04250 | -
LPLIPAL1E141: Lysophospholipase L1 (2-acylglycerophosphoethanolamine, n-C14:1) | 1-Acyl-sn-glycero-3-phosphoethanolamine (n-C14:1) + H2O => sn-Glycero-3-phosphoethanolamine + H+ + tetradecenoate (n-C14:1) | cytosol | 3.1.1.5 | BBM0305_RS04250 | -
LPLIPAL1E160: Lysophospholipase L1 (2-acylglycerophosphoethanolamine, n-C16:0) | 1-Acyl-sn-glycero-3-phosphoethanolamine (n-C16:0) + H2O => sn-Glycero-3-phosphoethanolamine + H+ + Hexadecanoate (n-C16:0) | cytosol | 3.1.1.5 | BBM0305_RS04250 | -
LPLIPAL1E161: Lysophospholipase L1 (2-acylglycerophosphoethanolamine, n-C16:1) | 1-Acyl-sn-glycero-3-phosphoethanolamine (n-C16:1) + H2O => sn-Glycero-3-phosphoethanolamine + H+ + Hexadecenoate (n-C16:1) | cytosol | 3.1.1.5 | BBM0305_RS04250 | -
LPLIPAL1E180: Lysophospholipase L1 (2-acylglycerophosphoethanolamine, n-C18:0) | 1-Acyl-sn-glycero-3-phosphoethanolamine (n-C18:0) + H2O => sn-Glycero-3-phosphoethanolamine + H+ + octadecanoate (n-C18:0) | cytosol | 3.1.1.5 | BBM0305_RS04250 | -
LPLIPAL1E181: Lysophospholipase L1 (2-acylglycerophosphoethanolamine, n-C18:1) | 1-Acyl-sn-glycero-3-phosphoethanolamine (n-C18:1) + H2O => sn-Glycero-3-phosphoethanolamine + H+ + octadecenoate (n-C18:1) | cytosol | 3.1.1.5 | BBM0305_RS04250 | -
LPLIPAL1G120: Lysophospholipase L1 (2-acylglycerophosphoglycerol, n-C12:0) | 1-Acyl-sn-glycero-3-phosphoglycerol (n-C12:0) + H2O => laurate + Glycerophosphoglycerol + H+ | cytosol | 3.1.1.5 | BBM0305_RS04250 | -
GPDDA4: Glycerophosphodiester phosphodiesterase (Glycerophosphoglycerol) | Glycerophosphoglycerol + H2O => Glycerol 3-phosphate + Glycerol + H+ | cytosol | 3.1.4.46 | BBM0305_RS00360 or BBM0305_RS05590 | -
LPLIPAL1G140: Lysophospholipase L1 (2-acylglycerophosphoglycerol, n-C14:0) | 1-Acyl-sn-glycero-3-phosphoglycerol (n-C14:0) + H2O => Glycerophosphoglycerol + H+ + tetradecanoate (n-C14:0) | cytosol | 3.1.1.5 | BBM0305_RS04250 | -
LPLIPAL1G141: Lysophospholipase L1 (2-acylglycerophosphoglycerol, n-C14:1) | 1-Acyl-sn-glycero-3-phosphoglycerol (n-C14:1) + H2O => Glycerophosphoglycerol + H+ + tetradecenoate (n-C14:1) | cytosol | 3.1.1.5 | BBM0305_RS04250 | -
LPLIPAL1G160: Lysophospholipase L1 (2-acylglycerophosphoglycerol, n-C16:0) | 1-Acyl-sn-glycero-3-phosphoglycerol (n-C16:0) + H2O => Glycerophosphoglycerol + H+ + Hexadecanoate (n-C16:0) | cytosol | 3.1.1.5 | BBM0305_RS04250 | -
LPLIPAL1G161: Lysophospholipase L1 (2-acylglycerophosphoglycerol, n-C16:1) | 1-Acyl-sn-glycero-3-phosphoglycerol (n-C16:1) + H2O => Glycerophosphoglycerol + H+ + Hexadecenoate (n-C16:1) | cytosol | 3.1.1.5 | BBM0305_RS04250 | -
LPLIPAL1G180: Lysophospholipase L1 (2-acylglycerophosphoglycerol, n-C18:0) | 1-Acyl-sn-glycero-3-phosphoglycerol (n-C18:0) + H2O => Glycerophosphoglycerol + H+ + octadecanoate (n-C18:0) | cytosol | 3.1.1.5 | BBM0305_RS04250 | -
LPLIPAL1G181: Lysophospholipase L1 (2-acylglycerophosphoglycerol, n-C18:1) | 1-Acyl-sn-glycero-3-phosphoglycerol (n-C18:1) + H2O => Glycerophosphoglycerol + H+ + octadecenoate (n-C18:1) | cytosol | 3.1.1.5 | BBM0305_RS04250 | -
LPLIPAL2A120: Lysophospholipase L2 (2-acylglycerophosphotidate, n-C12:0) | 2-dodecanoyl-sn-glycerol 3-phosphate + H2O => laurate + Glycerol 3-phosphate + 2 H+ | cytosol | 3.1.1.5 | BBM0305_RS04250 | -
LPLIPAL2A140: Lysophospholipase L2 (2-acylglycerophosphotidate, n-C14:0) | 2-tetradecanoyl-sn-glycerol 3-phosphate + H2O => Glycerol 3-phosphate + 2 H+ + tetradecanoate (n-C14:0) | cytosol | 3.1.1.5 | BBM0305_RS04250 | -
LPLIPAL2A141: Lysophospholipase L2 (2-acylglycerophosphotidate, n-C14:1) | 2-tetradec-7-enoyl-sn-glycerol 3-phosphate + H2O => Glycerol 3-phosphate + 2 H+ + tetradecenoate (n-C14:1) | cytosol | 3.1.1.5 | BBM0305_RS04250 | -
LPLIPAL2A160: Lysophospholipase L2 (2-acylglycerophosphotidate, n-C16:0) | 2-hexadecanoyl-sn-glycerol 3-phosphate + H2O => Glycerol 3-phosphate + 2 H+ + Hexadecanoate (n-C16:0) | cytosol | 3.1.1.5 | BBM0305_RS04250 | -
LPLIPAL2A161: Lysophospholipase L2 (2-acylglycerophosphotidate, n-C16:1) | 2-hexadec-9-enoyl-sn-glycerol 3-phosphate + H2O => Glycerol 3-phosphate + 2 H+ + Hexadecenoate (n-C16:1) | cytosol | 3.1.1.5 | BBM0305_RS04250 | -
LPLIPAL2A180: Lysophospholipase L2 (2-acylglycerophosphotidate, n-C18:0) | 2-octadecanoyl-sn-glycerol 3-phosphate + H2O => Glycerol 3-phosphate + 2 H+ + octadecanoate (n-C18:0) | cytosol | 3.1.1.5 | BBM0305_RS04250 | -
LPLIPAL2A181: Lysophospholipase L2 (2-acylglycerophosphotidate, n-C18:1) | 2-octadec-11-enoyl-sn-glycerol 3-phosphate + H2O => Glycerol 3-phosphate + 2 H+ + octadecenoate (n-C18:1) | cytosol | 3.1.1.5 | BBM0305_RS04250 | -
LPLIPAL2E120: Lysophospholipase L2 (2-acylglycerophosphoethanolamine, n-C12:0) | 2-Acyl-sn-glycero-3-phosphoethanolamine (n-C12:0) + H2O => laurate + sn-Glycero-3-phosphoethanolamine + H+ | cytosol | 3.1.1.5 | BBM0305_RS04250 | -
LPLIPAL2E140: Lysophospholipase L2 (2-acylglycerophosphoethanolamine, n-C14:0) | 2-Acyl-sn-glycero-3-phosphoethanolamine (n-C14:0) + H2O => sn-Glycero-3-phosphoethanolamine + H+ + tetradecanoate (n-C14:0) | cytosol | 3.1.1.5 | BBM0305_RS04250 | -
LPLIPAL2E141: Lysophospholipase L2 (2-acylglycerophosphoethanolamine, n-C14:1) | 2-Acyl-sn-glycero-3-phosphoethanolamine (n-C14:1) + H2O => sn-Glycero-3-phosphoethanolamine + H+ + tetradecenoate (n-C14:1) | cytosol | 3.1.1.5 | BBM0305_RS04250 | -
LPLIPAL2E160: Lysophospholipase L2 (2-acylglycerophosphoethanolamine, n-C16:0) | 2-Acyl-sn-glycero-3-phosphoethanolamine (n-C16:0) + H2O => sn-Glycero-3-phosphoethanolamine + H+ + Hexadecanoate (n-C16:0) | cytosol | 3.1.1.5 | BBM0305_RS04250 | -
LPLIPAL2E161: Lysophospholipase L2 (2-acylglycerophosphoethanolamine, n-C16:1) | 2-Acyl-sn-glycero-3-phosphoethanolamine (n-C16:1) + H2O => sn-Glycero-3-phosphoethanolamine + H+ + Hexadecenoate (n-C16:1) | cytosol | 3.1.1.5 | BBM0305_RS04250 | -
LPLIPAL2E180: Lysophospholipase L2 (2-acylglycerophosphoethanolamine, n-C18:0) | 2-Acyl-sn-glycero-3-phosphoethanolamine (n-C18:0) + H2O => sn-Glycero-3-phosphoethanolamine + H+ + octadecanoate (n-C18:0) | cytosol | 3.1.1.5 | BBM0305_RS04250 | -
LPLIPAL2E181: Lysophospholipase L2 (2-acylglycerophosphoethanolamine, n-C18:1) | 2-Acyl-sn-glycero-3-phosphoethanolamine (n-C18:1) + H2O => sn-Glycero-3-phosphoethanolamine + H+ + octadecenoate (n-C18:1) | cytosol | 3.1.1.5 | BBM0305_RS04250 | -
LPLIPAL2G120: Lysophospholipase L2 (2-acylglycerophosphoglycerol, n-C12:0) | 2-Acyl-sn-glycero-3-phosphoglycerol (n-C12:0) + H2O => laurate + Glycerophosphoglycerol + H+ | cytosol | 3.1.1.5 | BBM0305_RS04250 | -
LPLIPAL2G140: Lysophospholipase L2 (2-acylglycerophosphoglycerol, n-C14:0) | 2-Acyl-sn-glycero-3-phosphoglycerol (n-C14:0) + H2O => Glycerophosphoglycerol + H+ + tetradecanoate (n-C14:0) | cytosol | 3.1.1.5 | BBM0305_RS04250 | -
LPLIPAL2G141: Lysophospholipase L2 (2-acylglycerophosphoglycerol, n-C14:1) | 2-Acyl-sn-glycero-3-phosphoglycerol (n-C14:1) + H2O => Glycerophosphoglycerol + H+ + tetradecenoate (n-C14:1) | cytosol | 3.1.1.5 | BBM0305_RS04250 | -
LPLIPAL2G160: Lysophospholipase L2 (2-acylglycerophosphoglycerol, n-C16:0) | 2-Acyl-sn-glycero-3-phosphoglycerol (n-C16:0) + H2O => Glycerophosphoglycerol + H+ + Hexadecanoate (n-C16:0) | cytosol | 3.1.1.5 | BBM0305_RS04250 | -
LPLIPAL2G161: Lysophospholipase L2 (2-acylglycerophosphoglycerol, n-C16:1) | 2-Acyl-sn-glycero-3-phosphoglycerol (n-C16:1) + H2O => Glycerophosphoglycerol + H+ + Hexadecenoate (n-C16:1) | cytosol | 3.1.1.5 | BBM0305_RS04250 | -
LPLIPAL2G180: Lysophospholipase L2 (2-acylglycerophosphoglycerol, n-C18:0) | 2-Acyl-sn-glycero-3-phosphoglycerol (n-C18:0) + H2O => Glycerophosphoglycerol + H+ + octadecanoate (n-C18:0) | cytosol | 3.1.1.5 | BBM0305_RS04250 | -
LPLIPAL2G181: Lysophospholipase L2 (2-acylglycerophosphoglycerol, n-C18:1) | 2-Acyl-sn-glycero-3-phosphoglycerol (n-C18:1) + H2O => Glycerophosphoglycerol + H+ + octadecenoate (n-C18:1) | cytosol | 3.1.1.5 | BBM0305_RS04250 | -

Genes: BBM0305_RS07785, BBM0305_RS09215, BBM0305_RS03550, BBM0305_RS09220, BBM0305_RS05590, BBM0305_RS00360, BBM0305_RS04250, BBM0305_RS02725, BBM0305_RS07835